# Sulfur cycle - Pacificitalea manganoxidans
KEGG pathway cmag01320
Organism: Pacificitalea manganoxidans (Prokaryotes > Bacteria > Alphaproteobacteria > Pacificitalea)
Projected from a reference pathway through KEGG orthologs, so not all of it need apply to this organism.
Class: Pathway map

## Reactions
  Sulfate => Adenylyl sulfate. ATP + Sulfate <=> Diphosphate + Adenylyl sulfate (R00529, EC 2.7.7.4). Catalysed by sulfate adenylyltransferase: CBW24_02460.
  3'-Phosphoadenylyl sulfate => Sulfite. Thioredoxin + 3'-Phosphoadenylyl sulfate <=> Thioredoxin disulfide + Sulfite + Adenosine 3',5'-bisphosphate (R02021, EC 1.8.4.8). Catalysed by phosphoadenosine phosphosulfate reductase: CBW24_10650.
  Sulfite => Hydrogen sulfide. Hydrogen sulfide + 3 NADP+ + 3 H2O <=> Sulfite + 3 NADPH + 3 H+ (R00858, EC 1.8.1.2). Catalysed by sulfite reductase (NADPH) hemoprotein beta-component: CBW24_10655.
  Thiosulfate => Sulfate. Thiosulfate + 5 H2O + 8 Ferricytochrome c <=> 2 Sulfate + 8 Ferrocytochrome c + 10 H+ (R10151). Catalysed by L-cysteine S-thiosulfotransferase: CBW24_10505; L-cysteine S-thiosulfotransferase: CBW24_10520; S-sulfosulfanyl-L-cysteine sulfohydrolase: CBW24_10500; sulfane dehydrogenase subunit SoxC: CBW24_10495; sulfur-oxidizing protein SoxY: CBW24_10515; sulfur-oxidizing protein SoxZ: CBW24_10510; S-disulfanyl-L-cysteine oxidoreductase SoxD: CBW24_10490.
  Hydrogen sulfide => L-Cysteine. O-Acetyl-L-serine + Hydrogen sulfide <=> L-Cysteine + Acetate (R00897, EC 2.5.1.47). Catalysed by cysteine synthase: CBW24_09545.

## Modules complete in this genome
  Cysteine biosynthesis, serine => cysteine (M00021)
  Sulfur oxidation, SOX system, thiosulfate => sulfate (M00595)
